A KEGG organism pathway
Organism: Paenibacillus sp. 32O-W (Prokaryotes > Bacteria > Bacilli > Paenibacillus) (part 3 of 3)
The steps and any description are KEGG's general ones. This genome's genes are matched to them by orthology.

Further reactions
* Phosphatidylserine <=> Phosphatidylethanolamine. Phosphatidylserine <=> Phosphatidylethanolamine + CO2 (R02055, EC 4.1.1.65). Catalysed by phosphatidylserine decarboxylase: IJ21_39290.
* Phosphatidate <=> CDP-diacylglycerol. CTP + Phosphatidate <=> Diphosphate + CDP-diacylglycerol (R01799, EC 2.7.7.41). Catalysed by phosphatidate cytidylyltransferase: IJ21_21860.
* Phosphatidate <=> 1-Acyl-sn-glycerol 3-phosphate. Phosphatidate + CoA <=> 1-Acyl-sn-glycerol 3-phosphate + Acyl-CoA (R02241, EC 2.3.1.51). Catalysed by 1-acyl-sn-glycerol-3-phosphate acyltransferase: IJ21_23480.
* 1,2-Diacyl-sn-glycerol <=> Phosphatidate. ATP + 1,2-Diacyl-sn-glycerol <=> ADP + Phosphatidate (R02240, EC 2.7.1.107). Catalysed by diacylglycerol kinase (ATP): IJ21_46230.
* ADP <=> ATP. ATP + NDP <=> ADP + Nucleoside triphosphate (R00331, EC 2.7.4.6). Catalysed by nucleoside-diphosphate kinase: IJ21_23710, IJ21_41640.
* L-Glutamate 5-semialdehyde <=> L-Glutamyl 5-phosphate. L-Glutamate 5-semialdehyde + Orthophosphate + NADP+ <=> L-Glutamyl 5-phosphate + NADPH + H+ (R03313, EC 1.2.1.41). Catalysed by glutamate-5-semialdehyde dehydrogenase: IJ21_24250.
* N-Acetyl-L-glutamate 5-semialdehyde <=> N-Acetyl-L-glutamate 5-phosphate. N-Acetyl-L-glutamate 5-semialdehyde + Orthophosphate + NADP+ <=> N-Acetyl-L-glutamate 5-phosphate + NADPH + H+ (R03443, EC 1.2.1.38). Catalysed by N-acetyl-gamma-glutamyl-phosphate reductase: IJ21_06810.
* S-Adenosylmethioninamine + Putrescine <=> Spermidine. S-Adenosylmethioninamine + Putrescine <=> 5'-Methylthioadenosine + Spermidine (R01920, EC 2.5.1.16). Catalysed by spermidine synthase: IJ21_00710, IJ21_02230.
* sn-Glycerol 3-phosphate <=> Glycerone phosphate. sn-Glycerol 3-phosphate + NAD+ <=> Glycerone phosphate + NADH + H+ (R00842, EC 1.1.1.94). Catalysed by glycerol-3-phosphate dehydrogenase (NAD(P)+): IJ21_23530.
* sn-Glycerol 3-phosphate <=> Glycerone phosphate. sn-Glycerol 3-phosphate + NADP+ <=> Glycerone phosphate + NADPH + H+ (R00844, EC 1.1.1.94). Catalysed by glycerol-3-phosphate dehydrogenase (NAD(P)+): IJ21_23530.
* sn-Glycerol 3-phosphate <=> Glycerone phosphate. sn-Glycerol 3-phosphate + FAD <=> Glycerone phosphate + FADH2 (R00848, EC 1.1.5.3). Catalysed by glycerol-3-phosphate dehydrogenase: IJ21_39700.
* sn-Glycerol 3-phosphate <=> 1-Acyl-sn-glycerol 3-phosphate. Acyl phosphate + sn-Glycerol 3-phosphate <=> 1-Acyl-sn-glycerol 3-phosphate + Orthophosphate (R12241, EC 2.3.1.275). Catalysed by acyl phosphate:glycerol-3-phosphate acyltransferase: IJ21_23520.
* D-Ribulose 5-phosphate <=> D-Xylulose 5-phosphate (R01529, EC 5.1.3.1). Catalysed by ribulose-phosphate 3-epimerase: IJ21_20790.
* 2-Polyprenyl-6-methoxy-1,4-benzoquinone <=> 2-Polyprenyl-3-methyl-6-methoxy-1,4-benzoquinone. 2-Polyprenyl-6-methoxy-1,4-benzoquinone + S-Adenosyl-L-methionine <=> 2-Polyprenyl-3-methyl-6-methoxy-1,4-benzoquinone + S-Adenosyl-L-homocysteine (R08774). Catalysed by demethylmenaquinone methyltransferase / 2-methoxy-6-polyprenyl-1,4-benzoquinol methylase: IJ21_23660.
* D-Fructose 6-phosphate <=> D-Fructose 1,6-bisphosphate. ATP + D-Fructose 6-phosphate <=> ADP + D-Fructose 1,6-bisphosphate (R00756, EC 2.7.1.11). Catalysed by 6-phosphofructokinase 1: IJ21_35890.
* D-Fructose 1,6-bisphosphate <=> Glycerone phosphate + D-Glyceraldehyde 3-phosphate (R01068, EC 4.1.2.13). Catalysed by fructose-bisphosphate aldolase, class II: IJ21_02090.
* D-Glyceraldehyde 3-phosphate <=> Glycerone phosphate (R01015, EC 5.3.1.1). Catalysed by triosephosphate isomerase (TIM): IJ21_01590.
* D-Glyceraldehyde 3-phosphate <=> 3-Phospho-D-glyceroyl phosphate. D-Glyceraldehyde 3-phosphate + Orthophosphate + NAD+ <=> 3-Phospho-D-glyceroyl phosphate + NADH + H+ (R01061, EC 1.2.1.12, 1.2.1.59). Catalysed by glyceraldehyde 3-phosphate dehydrogenase (phosphorylating): IJ21_01610; glyceraldehyde-3-phosphate dehydrogenase (NAD(P)+) (phosphorylating): IJ21_33010.
* D-Glyceraldehyde 3-phosphate <=> 3-Phospho-D-glyceroyl phosphate. D-Glyceraldehyde 3-phosphate + Orthophosphate + NADP+ <=> 3-Phospho-D-glyceroyl phosphate + NADPH + H+ (R01063, EC 1.2.1.59). Catalysed by glyceraldehyde-3-phosphate dehydrogenase (NAD(P)+) (phosphorylating): IJ21_33010.
* D-Glyceraldehyde 3-phosphate + D-Fructose 6-phosphate <=> D-Erythrose 4-phosphate + D-Xylulose 5-phosphate. D-Fructose 6-phosphate + D-Glyceraldehyde 3-phosphate <=> D-Erythrose 4-phosphate + D-Xylulose 5-phosphate (R01067, EC 2.2.1.1). Catalysed by transketolase: IJ21_00780, IJ21_31790, IJ21_31800, IJ21_41290.
* D-Glyceraldehyde 3-phosphate + Sedoheptulose 7-phosphate <=> D-Xylulose 5-phosphate + D-Ribose 5-phosphate. Sedoheptulose 7-phosphate + D-Glyceraldehyde 3-phosphate <=> D-Ribose 5-phosphate + D-Xylulose 5-phosphate (R01641, EC 2.2.1.1). Catalysed by transketolase: IJ21_00780, IJ21_31790, IJ21_31800, IJ21_41290.
* D-Ribose 5-phosphate <=> 5-Phospho-alpha-D-ribose 1-diphosphate. ATP + D-Ribose 5-phosphate <=> AMP + 5-Phospho-alpha-D-ribose 1-diphosphate (R01049, EC 2.7.6.1). Catalysed by ribose-phosphate pyrophosphokinase: IJ21_01730, IJ21_08880.
* D-Ribose 5-phosphate <=> D-Ribulose 5-phosphate (R01056, EC 5.3.1.6). Catalysed by ribose 5-phosphate isomerase B: IJ21_00830, IJ21_01170, IJ21_05790, IJ21_26300.
* D-Glyceraldehyde 3-phosphate + Sedoheptulose 7-phosphate <=> D-Erythrose 4-phosphate + D-Fructose 6-phosphate. Sedoheptulose 7-phosphate + D-Glyceraldehyde 3-phosphate <=> D-Erythrose 4-phosphate + D-Fructose 6-phosphate (R08575, EC 2.2.1.2). Catalysed by transaldolase: IJ21_00790, IJ21_16720, IJ21_41630.
* D-Fructose 6-phosphate <=> D-Fructose 1,6-bisphosphate. D-Fructose 1,6-bisphosphate + H2O <=> D-Fructose 6-phosphate + Orthophosphate (R00762, EC 3.1.3.11). Catalysed by fructose-1,6-bisphosphatase II: IJ21_00800, IJ21_26340, IJ21_41650.
* L-2-Aminoadipate <=> 2-Oxoadipate. L-2-Aminoadipate + 2-Oxoglutarate <=> 2-Oxoadipate + L-Glutamate (R01939, EC 2.6.1.39). Catalysed by 2-aminoadipate transaminase: IJ21_14290.
* 2-Oxoadipate <=> Glutaryl-CoA. 2-Oxoadipate + CoA + NAD+ <=> Glutaryl-CoA + CO2 + NADH + H+ (R01933, EC 1.2.1.-). Catalysed by dihydrolipoyl dehydrogenase: IJ21_25810, IJ21_29910; 2-oxoglutarate dehydrogenase E2 component (dihydrolipoamide succinyltransferase): IJ21_29570.
* Deacetylcephalosporin C <=> Cephalosporin C. Cephalosporin C + H2O <=> Deacetylcephalosporin C + Acetate (R03062, EC 3.1.1.41). Catalysed by cephalosporin-C deacetylase: IJ21_12800, IJ21_48000.
* Indole <=> L-Tryptophan. L-Serine + Indole <=> L-Tryptophan + H2O (R00674, EC 4.2.1.20). Catalysed by tryptophan synthase alpha chain: IJ21_10380, IJ21_23820; tryptophan synthase beta chain: IJ21_23810.
* S-Adenosyl-L-methionine <=> S-Adenosylmethioninamine. S-Adenosyl-L-methionine + H+ <=> S-Adenosylmethioninamine + CO2 (R00178, EC 4.1.1.50). Catalysed by S-adenosylmethionine decarboxylase: IJ21_15680.
* meso-2,6-Diaminoheptanedioate <=> L-2-Amino-6-oxoheptanedioate. meso-2,6-Diaminoheptanedioate + NADP+ + H2O <=> L-2-Amino-6-oxoheptanedioate + Ammonia + NADPH + H+ (R02755, EC 1.4.1.16). Catalysed by diaminopimelate dehydrogenase: IJ21_02300.
* Urea-1-carboxylate <=> CO2. Urea-1-carboxylate + H2O <=> 2 CO2 + 2 Ammonia (R00005, EC 3.5.1.54). Catalysed by allophanate hydrolase: IJ21_00120.
* L-Arginine <=> Agmatine. L-Arginine <=> Agmatine + CO2 (R00566, EC 4.1.1.19). Catalysed by arginine decarboxylase: IJ21_20170.
* Agmatine <=> N-Carbamoylputrescine. Agmatine + H2O <=> N-Carbamoylputrescine + Ammonia (R01416, EC 3.5.3.12). Catalysed by agmatine deiminase: IJ21_04440.
* Prephenate <=> 3-(4-Hydroxyphenyl)pyruvate. Prephenate + NAD+ <=> 3-(4-Hydroxyphenyl)pyruvate + CO2 + NADH + H+ (R01728, EC 1.3.1.12). Catalysed by prephenate dehydrogenase: IJ21_23840.
* Isocitrate <=> Oxalosuccinate. Isocitrate + NADP+ <=> Oxalosuccinate + NADPH + H+ (R01899, EC 1.1.1.42). Catalysed by isocitrate dehydrogenase: IJ21_15000.
* Oxalosuccinate <=> 2-Oxoglutarate. Oxalosuccinate <=> 2-Oxoglutarate + CO2 (R00268, EC 1.1.1.42). Catalysed by isocitrate dehydrogenase: IJ21_15000.
* (S)-Malate <=> Oxaloacetate. (S)-Malate + Quinone <=> Oxaloacetate + Hydroquinone (R00361, EC 1.1.5.4). Catalysed by malate dehydrogenase (quinone): IJ21_04290.
* (S)-Malate <=> Fumarate. (S)-Malate <=> Fumarate + H2O (R01082, EC 4.2.1.2). Catalysed by fumarate hydratase, class I: IJ21_38430; fumarate hydratase, class II: IJ21_47100.
* D-Glucose 1-phosphate <=> alpha-D-Glucose 6-phosphate (R00959, EC 5.4.2.2). Catalysed by phosphoglucomutase: IJ21_06310; phosphomannomutase / phosphoglucomutase: IJ21_24820.
* alpha-D-Glucose 6-phosphate <=> beta-D-Glucose 6-phosphate (R02739, EC 5.3.1.9). Catalysed by glucose-6-phosphate isomerase: IJ21_41260.
* beta-D-Glucose 6-phosphate <=> D-Glucono-1,5-lactone 6-phosphate. beta-D-Glucose 6-phosphate + NADP+ <=> D-Glucono-1,5-lactone 6-phosphate + NADPH + H+ (R02736, EC 1.1.1.363, 1.1.1.49). Catalysed by glucose-6-phosphate 1-dehydrogenase: IJ21_08260, IJ21_41900.
* D-Glucono-1,5-lactone 6-phosphate <=> 6-Phospho-D-gluconate. D-Glucono-1,5-lactone 6-phosphate + H2O <=> 6-Phospho-D-gluconate (R02035, EC 3.1.1.31). Catalysed by 6-phosphogluconolactonase: IJ21_44360.
* 6-Phospho-D-gluconate <=> D-Ribulose 5-phosphate. 6-Phospho-D-gluconate + NADP+ <=> D-Ribulose 5-phosphate + CO2 + NADPH + H+ (R01528, EC 1.1.1.44). Catalysed by 6-phosphogluconate dehydrogenase: IJ21_08270, IJ21_20220.
* 6-Phospho-D-gluconate <=> D-Ribulose 5-phosphate. 6-Phospho-D-gluconate + NAD+ <=> D-Ribulose 5-phosphate + CO2 + NADH + H+ (R10221, EC 1.1.1.343). Catalysed by 6-phosphogluconate dehydrogenase: IJ21_08270, IJ21_20220.
* beta-D-Glucose 6-phosphate <=> D-Glucono-1,5-lactone 6-phosphate. beta-D-Glucose 6-phosphate + NAD+ <=> D-Glucono-1,5-lactone 6-phosphate + NADH + H+ (R10907, EC 1.1.1.363). Catalysed by glucose-6-phosphate 1-dehydrogenase: IJ21_08260, IJ21_41900.
* alpha-D-Glucose 6-phosphate <=> beta-D-Fructose 6-phosphate (R02740, EC 5.3.1.9). Catalysed by glucose-6-phosphate isomerase: IJ21_41260.
* alpha-D-Glucose 6-phosphate <=> D-Fructose 6-phosphate (R13199, EC 5.3.1.9). Catalysed by glucose-6-phosphate isomerase: IJ21_41260.
* D-Glucose 1-phosphate <=> D-Glucose 6-phosphate (R08639, EC 5.4.2.2). Catalysed by phosphoglucomutase: IJ21_06310; phosphomannomutase / phosphoglucomutase: IJ21_24820.
* D-Glucose 6-phosphate <=> D-Glucose. ATP + D-Glucose <=> ADP + D-Glucose 6-phosphate (R00299, EC 2.7.1.2). Catalysed by glucokinase: IJ21_01390, IJ21_01700, IJ21_09270, IJ21_10580, IJ21_16940.
* D-Gluconic acid <=> 6-Phospho-D-gluconate. ATP + D-Gluconic acid <=> ADP + 6-Phospho-D-gluconate (R01737, EC 2.7.1.12). Catalysed by gluconokinase: IJ21_20210.
* D-Glucose 6-phosphate <=> D-Fructose 6-phosphate (R00771, EC 5.3.1.9). Catalysed by glucose-6-phosphate isomerase: IJ21_41260.
* 1D-myo-Inositol 3-phosphate <=> myo-Inositol. 1D-myo-Inositol 3-phosphate + H2O <=> myo-Inositol + Orthophosphate (R01187, EC 3.1.3.25). Catalysed by myo-inositol-1(or 4)-monophosphatase: IJ21_46770.
* myo-Inositol <=> 2,4,6/3,5-Pentahydroxycyclohexanone. myo-Inositol + NAD+ <=> 2,4,6/3,5-Pentahydroxycyclohexanone + NADH + H+ (R01183, EC 1.1.1.18). Catalysed by myo-inositol 2-dehydrogenase / D-chiro-inositol 1-dehydrogenase: IJ21_22530, IJ21_27580.
* Starch <=> Maltose + Dextrin. Starch <=> Dextrin + Maltose (R02112, EC 3.2.1.1, 3.2.1.133). Catalysed by alpha-amylase: IJ21_31270; cyclomaltodextrinase / maltogenic alpha-amylase / neopullulanase: IJ21_26640, IJ21_31320.
* Maltodextrin <=> Maltose. Maltodextrin + H2O <=> Maltose (R11262, EC 3.2.1.1, 3.2.1.133). Catalysed by alpha-amylase: IJ21_31270; cyclomaltodextrinase / maltogenic alpha-amylase / neopullulanase: IJ21_26640, IJ21_31320.
* L-Homoserine <=> O-Succinyl-L-homoserine. Succinyl-CoA + L-Homoserine <=> CoA + O-Succinyl-L-homoserine (R01777, EC 2.3.1.46). Catalysed by homoserine O-succinyltransferase/O-acetyltransferase: IJ21_13980.
* O-Succinyl-L-homoserine <=> Succinate + L-Cystathionine. O-Succinyl-L-homoserine + L-Cysteine <=> L-Cystathionine + Succinate (R03260, EC 2.5.1.48). Catalysed by cystathionine gamma-synthase: IJ21_13990.
* Succinate <=> Succinyl-CoA. ATP + Succinate + CoA <=> ADP + Orthophosphate + Succinyl-CoA (R00405, EC 6.2.1.5). Catalysed by succinyl-CoA synthetase alpha subunit: IJ21_21380; succinyl-CoA synthetase beta subunit: IJ21_21370.
* Succinate <=> Fumarate. Quinone + Succinate <=> Hydroquinone + Fumarate (R02164, EC 1.3.5.1). Catalysed by succinate dehydrogenase flavoprotein subunit: IJ21_13880; succinate dehydrogenase iron-sulfur subunit: IJ21_13890; succinate dehydrogenase cytochrome b subunit: IJ21_13870.
* Succinate <=> Fumarate. Fumarate + Coenzyme M + Coenzyme B <=> Succinate + Coenzyme M 7-mercaptoheptanoylthreonine-phosphate heterodisulfide (R10660, EC 1.3.4.1). Catalysed by fumarate reductase (CoM/CoB) subunit A: IJ21_10130.
* L-Threonine <=> 2-Oxobutanoate. L-Threonine <=> 2-Oxobutanoate + Ammonia (R00996, EC 4.3.1.19). Catalysed by threonine dehydratase: IJ21_47440.
* Fe-coproporphyrin III <=> Coproporphyrin III. Fe-coproporphyrin III + 2 H+ <=> Coproporphyrin III + Fe2+ (R11329, EC 4.99.1.9). Catalysed by protoporphyrin/coproporphyrin ferrochelatase: IJ21_11670, IJ21_36090.
* Aminofructose 6-phosphate <=> Iminoerythrose 4-phosphate. Aminofructose 6-phosphate + D-Ribose 5-phosphate <=> Iminoerythrose 4-phosphate + Sedoheptulose 7-phosphate (R06590, EC 2.2.1.1). Catalysed by transketolase: IJ21_00780, IJ21_31790, IJ21_31800, IJ21_41290.
* AMP <=> ADP. ATP + AMP <=> 2 ADP (R00127, EC 2.7.4.3). Catalysed by adenylate kinase: IJ21_07660.
* IMP <=> 1-(5'-Phosphoribosyl)-5-formamido-4-imidazolecarboxamide. IMP + H2O <=> 1-(5'-Phosphoribosyl)-5-formamido-4-imidazolecarboxamide (R01127, EC 3.5.4.10). Catalysed by phosphoribosylaminoimidazolecarboxamide formyltransferase / IMP cyclohydrolase: IJ21_46370.
* IMP <=> Xanthosine 5'-phosphate. IMP + NAD+ + H2O <=> Xanthosine 5'-phosphate + NADH + H+ (R01130, EC 1.1.1.205). Catalysed by IMP dehydrogenase: IJ21_02670.
* Xanthosine 5'-phosphate <=> Xanthine. Xanthosine 5'-phosphate + Diphosphate <=> Xanthine + 5-Phospho-alpha-D-ribose 1-diphosphate (R02142, EC 2.4.2.22, 2.4.2.8). Catalysed by hypoxanthine phosphoribosyltransferase: IJ21_02920; xanthine phosphoribosyltransferase: IJ21_31170, IJ21_38160.
* Xanthosine <=> Xanthine. Xanthosine + Orthophosphate <=> Xanthine + alpha-D-Ribose 1-phosphate (R02297, EC 2.4.2.1). Catalysed by purine-nucleoside phosphorylase: IJ21_29760; purine-nucleoside phosphorylase: IJ21_08820; purine/pyrimidine-nucleoside phosphorylase: IJ21_41280.
* Sulfate <=> Adenylyl sulfate. ATP + Sulfate <=> Diphosphate + Adenylyl sulfate (R00529, EC 2.7.7.4). Catalysed by sulfate adenylyltransferase: IJ21_07790.
* L-Asparagine <=> L-Aspartate. ATP + L-Aspartate + L-Glutamine + H2O <=> AMP + Diphosphate + L-Asparagine + L-Glutamate (R00578, EC 6.3.5.4). Catalysed by asparagine synthase (glutamine-hydrolysing): IJ21_15500, IJ21_43390.
* Ethanol <=> Acetaldehyde. Ethanol + NADP+ <=> Acetaldehyde + NADPH + H+ (R00746, EC 1.1.1.2). Catalysed by alcohol dehydrogenase (NADP+): IJ21_30870.
* Ethanol <=> Acetaldehyde. Ethanol + NAD+ <=> Acetaldehyde + NADH + H+ (R00754, EC 1.1.1.1). Catalysed by acetaldehyde dehydrogenase / alcohol dehydrogenase: IJ21_27270.
* 5-Phosphoribosylamine <=> 5-Phospho-alpha-D-ribose 1-diphosphate. 5-Phosphoribosylamine + Diphosphate + L-Glutamate <=> L-Glutamine + 5-Phospho-alpha-D-ribose 1-diphosphate + H2O (R01072, EC 2.4.2.14). Catalysed by amidophosphoribosyltransferase: IJ21_46400.
* L-Leucine <=> 4-Methyl-2-oxopentanoate. L-Leucine + 2-Oxoglutarate <=> 4-Methyl-2-oxopentanoate + L-Glutamate (R01090, EC 2.6.1.42). Catalysed by branched-chain amino acid aminotransferase: IJ21_16090.
* alpha-D-Glucose <=> beta-D-Glucose (R01602, EC 5.1.3.3). Catalysed by aldose 1-epimerase: IJ21_30720.
* beta-D-Glucose <=> beta-D-Glucose 6-phosphate. ATP + beta-D-Glucose <=> ADP + beta-D-Glucose 6-phosphate (R01600, EC 2.7.1.2). Catalysed by glucokinase: IJ21_01390, IJ21_01700, IJ21_09270, IJ21_10580, IJ21_16940.
* Apo-[acyl-carrier protein] <=> Acyl-carrier protein. CoA + Apo-[acyl-carrier protein] <=> Adenosine 3',5'-bisphosphate + Acyl-carrier protein (R01625, EC 2.7.8.7). Catalysed by holo-[acyl-carrier protein] synthase: IJ21_44140.
* alpha-D-Glucose <=> alpha-D-Glucose 6-phosphate. ATP + alpha-D-Glucose <=> ADP + alpha-D-Glucose 6-phosphate (R01786, EC 2.7.1.2). Catalysed by glucokinase: IJ21_01390, IJ21_01700, IJ21_09270, IJ21_10580, IJ21_16940.
* N-Acetylornithine <=> N-Acetyl-L-glutamate 5-semialdehyde. N-Acetylornithine + 2-Oxoglutarate <=> N-Acetyl-L-glutamate 5-semialdehyde + L-Glutamate (R02283, EC 2.6.1.11). Catalysed by acetylornithine/N-succinyldiaminopimelate aminotransferase: IJ21_06840.
* Prunasin <=> Mandelonitrile. Prunasin + H2O <=> Mandelonitrile + D-Glucose (R02558, EC 3.2.1.21). Catalysed by beta-glucosidase: IJ21_31880, IJ21_33090.
* Prunasin <=> Amygdalin. Prunasin + D-Glucose <=> Amygdalin + H2O (R02985, EC 3.2.1.21). Catalysed by beta-glucosidase: IJ21_31880, IJ21_33090.
* Links (S)-2-Methylbutanoyl-CoA and CoA. (S)-2-Methylbutanoyl-CoA + Enzyme N6-(dihydrolipoyl)lysine <=> CoA + [Dihydrolipoyllysine-residue (2-methylpropanoyl)transferase] S-(2-methylbutanoyl)dihydrolipoyllysine (R03174, EC 2.3.1.168). Catalysed by 2-oxoisovalerate dehydrogenase E2 component (dihydrolipoyl transacylase): IJ21_29880.
* 5-Phosphoribosylamine <=> 5'-Phosphoribosylglycinamide. ATP + 5-Phosphoribosylamine + Glycine <=> ADP + Orthophosphate + 5'-Phosphoribosylglycinamide (R04144, EC 6.3.4.13). Catalysed by phosphoribosylamine---glycine ligase: IJ21_46360.
* 5'-Phosphoribosylglycinamide <=> 5'-Phosphoribosyl-N-formylglycinamide. 10-Formyltetrahydrofolate + 5'-Phosphoribosylglycinamide <=> Tetrahydrofolate + 5'-Phosphoribosyl-N-formylglycinamide (R04325, EC 2.1.2.2). Catalysed by phosphoribosylglycinamide formyltransferase 1: IJ21_46380.
* 5'-Phosphoribosyl-N-formylglycinamide <=> 2-(Formamido)-N1-(5'-phosphoribosyl)acetamidine. ATP + 5'-Phosphoribosyl-N-formylglycinamide + L-Glutamine + H2O <=> ADP + Orthophosphate + 2-(Formamido)-N1-(5'-phosphoribosyl)acetamidine + L-Glutamate (R04463, EC 6.3.5.3). Catalysed by phosphoribosylformylglycinamidine synthase subunit PurS: IJ21_46430; phosphoribosylformylglycinamidine synthase subunit PurQ / glutaminase: IJ21_46420; phosphoribosylformylglycinamidine synthase subunit PurL: IJ21_46410.
* 2-(Formamido)-N1-(5'-phosphoribosyl)acetamidine <=> Aminoimidazole ribotide. ATP + 2-(Formamido)-N1-(5'-phosphoribosyl)acetamidine <=> ADP + Orthophosphate + Aminoimidazole ribotide (R04208, EC 6.3.3.1). Catalysed by phosphoribosylformylglycinamidine cyclo-ligase: IJ21_46390.
* Aminoimidazole ribotide <=> 5-Carboxyamino-1-(5-phospho-D-ribosyl)imidazole. ATP + Aminoimidazole ribotide + HCO3- <=> ADP + Orthophosphate + 5-Carboxyamino-1-(5-phospho-D-ribosyl)imidazole (R07404, EC 6.3.4.18). Catalysed by 5-(carboxyamino)imidazole ribonucleotide synthase: IJ21_46460.
* 5-Carboxyamino-1-(5-phospho-D-ribosyl)imidazole <=> 1-(5-Phospho-D-ribosyl)-5-amino-4-imidazolecarboxylate (R07405, EC 5.4.99.18). Catalysed by 5-(carboxyamino)imidazole ribonucleotide mutase: IJ21_46470.
* 1-(5-Phospho-D-ribosyl)-5-amino-4-imidazolecarboxylate <=> 1-(5'-Phosphoribosyl)-5-amino-4-(N-succinocarboxamide)-imidazole. ATP + 1-(5-Phospho-D-ribosyl)-5-amino-4-imidazolecarboxylate + L-Aspartate <=> ADP + Orthophosphate + 1-(5'-Phosphoribosyl)-5-amino-4-(N-succinocarboxamide)-imidazole (R04591, EC 6.3.2.6). Catalysed by phosphoribosylaminoimidazole-succinocarboxamide synthase: IJ21_46440.
* 1-(5'-Phosphoribosyl)-5-amino-4-(N-succinocarboxamide)-imidazole <=> 1-(5'-Phosphoribosyl)-5-amino-4-imidazolecarboxamide. 1-(5'-Phosphoribosyl)-5-amino-4-(N-succinocarboxamide)-imidazole <=> Fumarate + 1-(5'-Phosphoribosyl)-5-amino-4-imidazolecarboxamide (R04559, EC 4.3.2.2). Catalysed by adenylosuccinate lyase: IJ21_46450.
* 1-(5'-Phosphoribosyl)-5-amino-4-imidazolecarboxamide <=> 1-(5'-Phosphoribosyl)-5-formamido-4-imidazolecarboxamide. 10-Formyltetrahydrofolate + 1-(5'-Phosphoribosyl)-5-amino-4-imidazolecarboxamide <=> Tetrahydrofolate + 1-(5'-Phosphoribosyl)-5-formamido-4-imidazolecarboxamide (R04560, EC 2.1.2.3). Catalysed by phosphoribosylaminoimidazolecarboxamide formyltransferase / IMP cyclohydrolase: IJ21_46370.
* 5'-Phosphoribosylglycinamide <=> 5'-Phosphoribosyl-N-formylglycinamide. Formate + ATP + 5'-Phosphoribosylglycinamide <=> ADP + Orthophosphate + 5'-Phosphoribosyl-N-formylglycinamide (R06974, EC 6.3.1.21). Catalysed by phosphoribosylglycinamide formyltransferase 2: IJ21_24440.
* 2-Octaprenyl-6-methoxy-1,4-benzoquinone <=> 2-Octaprenyl-3-methyl-6-methoxy-1,4-benzoquinone. 2-Octaprenyl-6-methoxy-1,4-benzoquinone + S-Adenosyl-L-methionine <=> 2-Octaprenyl-3-methyl-6-methoxy-1,4-benzoquinone + S-Adenosyl-L-homocysteine (R04990). Catalysed by demethylmenaquinone methyltransferase / 2-methoxy-6-polyprenyl-1,4-benzoquinol methylase: IJ21_23660.
* UDP-glucose <=> D-Glucose 1-phosphate. UTP + D-Glucose 1-phosphate <=> Diphosphate + UDP-glucose (R00289, EC 2.7.7.9). Catalysed by UTP--glucose-1-phosphate uridylyltransferase: IJ21_12530, IJ21_43560, IJ21_47010.
* D-Fructose <=> D-Fructose 6-phosphate. ATP + D-Fructose <=> ADP + D-Fructose 6-phosphate (R00760, EC 2.7.1.4). Catalysed by fructokinase: IJ21_31400.
* Sucrose <=> D-Fructose. Sucrose + H2O <=> D-Fructose + D-Glucose (R00801, EC 3.2.1.26). Catalysed by beta-fructofuranosidase: IJ21_05900, IJ21_08510.
* (S)-3-Methyl-2-oxopentanoic acid + Enzyme N6-(lipoyl)lysine <=> [Dihydrolipoyllysine-residue (2-methylpropanoyl)transferase] S-(2-methylbutanoyl)dihydrolipoyllysine + CO2 (R04225, EC 1.2.4.4). Catalysed by 2-oxoisovalerate dehydrogenase E1 component subunit alpha: IJ21_29900; 2-oxoisovalerate dehydrogenase E1 component subunit beta: IJ21_29890.
* Enzyme N6-(dihydrolipoyl)lysine + NAD+ <=> Enzyme N6-(lipoyl)lysine + NADH + H+ (R07618, EC 1.8.1.4). Catalysed by dihydrolipoyl dehydrogenase: IJ21_25810, IJ21_29910.

Other genes on the map
* IJ21_22840: nitric oxide synthase [K00491; EC 1.14.14.47]
* IJ21_32950: pyruvate phosphate dikinase [K01006; EC 2.7.9.1]
* IJ21_21130: phosphate acyltransferase [K03621; EC 2.3.1.274]
* IJ21_04450: N-carbamoylputrescine amidase [K12251; EC 3.5.1.53]

Name of this pathway: Biosynthesis of secondary metabolites - Paenibacillus sp. 32O-W
KEGG pathway pow01110

Modules complete in this genome
* Lysine biosynthesis, DAP aminotransferase pathway, aspartate => lysine (M00527)
* Valine/isoleucine biosynthesis, pyruvate => valine / 2-oxobutanoate => isoleucine (M00019)
* Cysteine biosynthesis, serine => cysteine (M00021)
* Shikimate pathway, phosphoenolpyruvate + erythrose-4P => chorismate (M00022)
* Riboflavin biosynthesis, plants and bacteria, GTP => riboflavin/FMN/FAD (M00125)
* C10-C20 isoprenoid biosynthesis, bacteria (M00364)
* Histidine biosynthesis, PRPP => histidine (M00026)
* Pantothenate biosynthesis, valine/L-aspartate => pantothenate (M00119)
* Threonine biosynthesis, aspartate => homoserine => threonine (M00018)
* Heme biosynthesis, plants and bacteria, glutamate => heme (M00121)
* C5 isoprenoid biosynthesis, non-mevalonate pathway (M00096)
* Leucine biosynthesis, 2-oxoisovalerate => 2-oxoisocaproate (M00432)
* dTDP-L-Rha biosynthesis, Glc-1P => dTDP-L-Rha (M00793)

Related pathways
* Glycolysis / Gluconeogenesis; Citrate cycle (TCA cycle); Pentose phosphate pathway; Ascorbate and aldarate metabolism; Mycolic acid biosynthesis; Steroid biosynthesis; Ubiquinone and other terpenoid-quinone biosynthesis; Arginine biosynthesis; Purine metabolism; Alanine, aspartate and glutamate metabolism; Glycine, serine and threonine metabolism; Monobactam biosynthesis; Cysteine and methionine metabolism; Valine, leucine and isoleucine degradation; Valine, leucine and isoleucine biosynthesis; Lysine biosynthesis; Carbapenem biosynthesis; Histidine metabolism; Tryptophan metabolism; Phenylalanine, tyrosine and tryptophan biosynthesis; Novobiocin biosynthesis; Phosphonate and phosphinate metabolism; Cyanoamino acid metabolism; Starch and sucrose metabolism; Streptomycin biosynthesis; Polyketide sugar unit biosynthesis; Acarbose and validamycin biosynthesis; Glycerophospholipid metabolism; alpha-Linolenic acid metabolism; Glyoxylate and dicarboxylate metabolism; Butanoate metabolism; Riboflavin metabolism; Pantothenate and CoA biosynthesis; Porphyrin metabolism; Terpenoid backbone biosynthesis; Sesquiterpenoid and triterpenoid biosynthesis; Biosynthesis of various other secondary metabolites; Biosynthesis of various plant secondary metabolites
